A KEGG organism pathway
Organism: Xanthomonas sp. ISO98C4 (Prokaryotes > Bacteria > other Gammaproteobacteria > Xanthomonas)
Genes are placed on KEGG's reference pathway by orthology. The organism may not use every step.
Only part of this genome's gene assignments is listed here.

[Reactions]
  N-(5'-Phospho-D-1'-ribulosylformimino)-5-amino-1-(5''-phospho-D-ribosyl)-4-imidazolecarboxamide => D-erythro-1-(Imidazol-4-yl)glycerol 3-phosphate. N-(5'-Phospho-D-1'-ribulosylformimino)-5-amino-1-(5''-phospho-D-ribosyl)-4-imidazolecarboxamide + L-Glutamine <=> D-erythro-1-(Imidazol-4-yl)glycerol 3-phosphate + 1-(5'-Phosphoribosyl)-5-amino-4-imidazolecarboxamide + L-Glutamate (R04558, EC 4.3.2.10). Catalysed by imidazole glycerol-phosphate synthase subunit HisH: hisH (AC801_09740).
  3-(Imidazol-4-yl)-2-oxopropyl phosphate <=> L-Histidinol phosphate. L-Histidinol phosphate + 2-Oxoglutarate <=> 3-(Imidazol-4-yl)-2-oxopropyl phosphate + L-Glutamate (R03243, EC 2.6.1.9). Catalysed by histidinol-phosphate aminotransferase: AC801_09730.
  L-Histidinol => L-Histidinal. L-Histidinol + NAD+ <=> L-Histidinal + NADH + H+ (R03012, EC 1.1.1.23). Catalysed by histidinol dehydrogenase: hisD (AC801_09725).
  L-Histidinal => L-Histidine. L-Histidinal + H2O + NAD+ <=> L-Histidine + NADH + H+ (R01163, EC 1.1.1.23). Catalysed by histidinol dehydrogenase: hisD.
  Imidazole-4-acetaldehyde => Imidazole-4-acetate. Imidazole-4-acetaldehyde + NAD+ + H2O <=> Imidazole-4-acetate + NADH + H+ (R04065, EC 1.2.1.3). Catalysed by aldehyde dehydrogenase (NAD+): AC801_21135.

The pathway described above: Histidine metabolism - Xanthomonas sp. ISO98C4
KEGG pathway xan00340
Class: Metabolism > Amino acid metabolism

[Modules complete in this genome]
  Histidine biosynthesis, PRPP => histidine (M00026)
